A KEGG organism pathway
Organism: Stenotrophomonas sp. MYb57 (Prokaryotes > Bacteria > other Gammaproteobacteria > Stenotrophomonas)
Genes are placed on KEGG's reference pathway by orthology. The organism may not use every step.

Reaction sequence 1 (genes listed for only part of it)
1) L-Glutamate => 4-Aminobutanoate. Reaction R00261. No gene is listed for this step.
2) 4-Aminobutanoate <=> Succinate semialdehyde. 4-Aminobutanoate + 2-Oxoglutarate <=> Succinate semialdehyde + L-Glutamate (R01648, EC 2.6.1.19). Catalysed by 4-aminobutyrate aminotransferase / (S)-3-amino-2-methylpropionate transaminase / 5-aminovalerate transaminase: CLM74_06805.
3) Succinate semialdehyde => Succinate. Succinate semialdehyde + NAD+ + H2O <=> Succinate + NADH + H+ (R00713, EC 1.2.1.16, 1.2.1.24). Catalysed by succinate-semialdehyde dehydrogenase / glutarate-semialdehyde dehydrogenase: CLM74_07650; succinate-semialdehyde dehydrogenase: CLM74_10225. Alternatively: Succinate semialdehyde + NADP+ + H2O <=> Succinate + NADPH + H+ (R00714, EC 1.2.1.16, 1.2.1.79). Catalysed by succinate-semialdehyde dehydrogenase / glutarate-semialdehyde dehydrogenase: CLM74_07650; succinate-semialdehyde dehydrogenase: CLM74_10225.

Reaction sequence 2 (genes listed for only part of it)
1) Acetyl-CoA <=> Acetoacetyl-CoA. 2 Acetyl-CoA <=> CoA + Acetoacetyl-CoA (R00238, EC 2.3.1.9). Catalysed by acetyl-CoA C-acetyltransferase: CLM74_00680, CLM74_15685.
2) Acetoacetyl-CoA + Acetyl-CoA => (S)-3-Hydroxy-3-methylglutaryl-CoA. Reaction R01978. No gene is listed for this step.
3) (S)-3-Hydroxy-3-methylglutaryl-CoA => Acetoacetate + Acetyl-CoA. (S)-3-Hydroxy-3-methylglutaryl-CoA <=> Acetyl-CoA + Acetoacetate (R01360, EC 4.1.3.4). Catalysed by hydroxymethylglutaryl-CoA lyase: CLM74_10105.
4) Acetoacetate <=> (R)-3-Hydroxybutanoate. (R)-3-Hydroxybutanoate + NAD+ <=> Acetoacetate + NADH + H+ (R01361, EC 1.1.1.30). Catalysed by 3-hydroxybutyrate dehydrogenase: CLM74_09510.
5) From the product of step 3: Acetoacetate => Acetone. Reaction R01366. No gene is listed for this step.

Further reactions
- Acetoacetate <=> Acetoacetyl-CoA. Succinyl-CoA + Acetoacetate <=> Succinate + Acetoacetyl-CoA (R00410, EC 2.8.3.5). Catalysed by 3-oxoacid CoA-transferase subunit A: CLM74_02830; 3-oxoacid CoA-transferase subunit B: CLM74_02835.
- Succinate <=> Fumarate. Quinone + Succinate <=> Hydroquinone + Fumarate (R02164, EC 1.3.5.1). Catalysed by succinate dehydrogenase flavoprotein subunit: CLM74_08675; succinate dehydrogenase iron-sulfur subunit: CLM74_08680; succinate dehydrogenase cytochrome b subunit: sdhC (CLM74_08665); succinate dehydrogenase membrane anchor subunit: sdhD (CLM74_08670).
- Pyruvate => (S)-2-Acetolactate. (S)-2-Acetolactate + CO2 <=> 2 Pyruvate (R00226, EC 2.2.1.6). Catalysed by acetolactate synthase I/II/III large subunit: CLM74_10230, CLM74_17525; acetolactate synthase II small subunit: CLM74_17530.
- Crotonoyl-CoA => Butanoyl-CoA. Butanoyl-CoA + NAD+ <=> Crotonoyl-CoA + NADH + H+ (R01171, EC 1.3.1.44). Catalysed by enoyl-[acyl-carrier protein] reductase / trans-2-enoyl-CoA reductase (NAD+): CLM74_09070.
- Crotonoyl-CoA <=> (S)-3-Hydroxybutanoyl-CoA. (S)-3-Hydroxybutanoyl-CoA <=> Crotonoyl-CoA + H2O (R03026, EC 4.2.1.150, 4.2.1.17). Catalysed by short-chain-enoyl-CoA hydratase: CLM74_07500; 3-hydroxyacyl-CoA dehydrogenase / enoyl-CoA hydratase / 3-hydroxybutyryl-CoA epimerase: CLM74_15825.
- (S)-3-Hydroxybutanoyl-CoA <=> Acetoacetyl-CoA. (S)-3-Hydroxybutanoyl-CoA + NAD+ <=> Acetoacetyl-CoA + NADH + H+ (R01975, EC 1.1.1.35). Catalysed by 3-hydroxyacyl-CoA dehydrogenase / enoyl-CoA hydratase / 3-hydroxybutyryl-CoA epimerase: CLM74_15825; 3-hydroxyacyl-CoA dehydrogenase: CLM74_09320.
- (S)-3-Hydroxybutanoyl-CoA <=> (R)-3-Hydroxybutanoyl-CoA (R03276, EC 5.1.2.3). Catalysed by 3-hydroxyacyl-CoA dehydrogenase / enoyl-CoA hydratase / 3-hydroxybutyryl-CoA epimerase: CLM74_15825.
- (R)-3-Hydroxybutanoyl-CoA <=> Acetoacetyl-CoA. (R)-3-Hydroxybutanoyl-CoA + NADP+ <=> Acetoacetyl-CoA + NADPH + H+ (R01977, EC 1.1.1.36). Catalysed by acetoacetyl-CoA reductase: CLM74_14575, CLM74_17705.
- (R)-3-Hydroxybutanoyl-CoA <=> Poly-beta-hydroxybutyrate. n (R)-3-Hydroxybutanoyl-CoA <=> Poly-beta-hydroxybutyrate + n CoA (R04254, EC 2.3.1.304). Catalysed by poly[(R)-3-hydroxyalkanoate] polymerase subunit PhaC: CLM74_13160; poly[(R)-3-hydroxyalkanoate] polymerase subunit PhaE: CLM74_13165.
- Poly-beta-hydroxybutyrate <=> (R)-3-((R)-3-Hydroxybutanoyloxy)butanoate. Poly-beta-hydroxybutyrate + H2O <=> Poly[(R)-3-hydroxybutanoate]x + (R)-3-((R)-3-Hydroxybutanoyloxy)butanoate (R05118, EC 3.1.1.75). Catalysed by poly(3-hydroxybutyrate) depolymerase: CLM74_07140.
- (R)-3-((R)-3-Hydroxybutanoyloxy)butanoate <=> (R)-3-Hydroxybutanoate. (R)-3-((R)-3-Hydroxybutanoyloxy)butanoate + H2O <=> 2 (R)-3-Hydroxybutanoate (R00048, EC 3.1.1.22). Catalysed by hydroxybutyrate-dimer hydrolase: CLM74_11365.
- Succinyl-CoA <=> Succinate. Succinyl-CoA + Acetate <=> Acetyl-CoA + Succinate (R10343, EC 2.8.3.18). Catalysed by succinyl-CoA:acetate CoA-transferase: CLM74_01940.

Name of this pathway: Butanoate metabolism - Stenotrophomonas sp. MYb57
KEGG pathway stem00650
Class: Metabolism > Carbohydrate metabolism
